Threonine and Lysine Metabolism in an organism or community that the file does not name
Subsystem of SRR9275130.asm1 (Gibbons-Lab/2021_microbiome_course_data), a genome-scale metabolic model of an organism or community that the file does not name. It holds 16 reactions and 18 genes.
The model file names no subsystems; reactions are grouped by the subsystem or pathway that their identifiers have in BiGG, VMH, KEGG or MetaCyc, so a group may be only a fragment of its pathway.

reaction | equation | compartment | EC | gene rule | PMID
APPLDHr: Aminopropanol dehydrogenase reversible | Aminoacetone + H+ + NADH <=> 1-Aminopropan-2-ol + NAD+ | cytosol | 1.1.1.75, 2.3.1.37 | - | -
ASPK: Aspartate kinase | L-Aspartate + ATP <=> 4-Phospho-L-aspartate + ADP | cytosol | 2.7.2.4 | k141_10_45 or k141_168_12 | -
ASAD: Aspartate-semialdehyde dehydrogenase | L-Aspartate 4-semialdehyde + NADP+ + Phosphate <=> 4-Phospho-L-aspartate + H+ + NADPH | cytosol | 1.2.1.11 | k141_44_1 | -
ATHRDHr: L-allo-threonine dehydrogenase | L-Allo-threonine + NADP+ <=> L-2-Amino-3-oxobutanoate + H+ + NADPH | cytosol | 1.1.1.381 | k141_300_14 | -
HSDy: Homoserine dehydrogenase (NADPH) | L-Homoserine + NADP+ <=> L-Aspartate 4-semialdehyde + H+ + NADPH | cytosol | 1.1.1.3 | k141_10_45 | -
DHDPS: Dihydrodipicolinate synthase | L-Aspartate 4-semialdehyde + Pyruvate => 2,3-Dihydrodipicolinate + 2 H2O + H+ | cytosol | - | k141_249_52 | -
DHDPRy: Dihydrodipicolinate reductase (NADPH) | 2,3-Dihydrodipicolinate + H+ + NADPH => NADP+ + 2,3,4,5-Tetrahydrodipicolinate | cytosol | 1.3.1.26 | k141_29_8 | -
THDPS: Tetrahydrodipicolinate succinylase | H2O + Succinyl-CoA + 2,3,4,5-Tetrahydrodipicolinate => CoA + N-Succinyl-2-L-amino-6-oxoheptanedioate | cytosol | 2.3.1.117 | - | -
SDPTA: Succinyldiaminopimelate transaminase | 2-Oxoglutarate + N-Succinyl-LL-2,6-diaminoheptanedioate <=> L-Glutamate + N-Succinyl-2-L-amino-6-oxoheptanedioate | cytosol | 2.6.1.17 | k141_10_59 or k141_165_13 or k141_183_38 or k141_315_1 or k141_80_13 | -
SDPDS: Succinyl-diaminopimelate desuccinylase | H2O + N-Succinyl-LL-2,6-diaminoheptanedioate => LL-2,6-Diaminoheptanedioate + Succinate | cytosol | 3.5.1.18 | k141_318_25 | -
DAPE: Diaminopimelate epimerase | LL-2,6-Diaminoheptanedioate <=> Meso-2,6-Diaminoheptanedioate | cytosol | 5.1.1.7 | k141_228_191 | -
DAPDC: Diaminopimelate decarboxylase | Meso-2,6-Diaminoheptanedioate + H+ => CO2 + L-Lysine | cytosol | 4.1.1.20 | k141_168_13 | -
LYSDC: Lysine decarboxylase | H+ + L-Lysine => 1,5-Diaminopentane + CO2 | cytosol | 4.1.1.18 | k141_174_59 | -
THRA2: L-allo-Threonine Aldolase | L-Allo-threonine => Acetaldehyde + Glycine | cytosol | - | k141_249_14 or k141_262_2 | -
THRS: Threonine synthase | H2O + O-Phospho-L-homoserine => Phosphate + L-Threonine | cytosol | 4.2.3.1 | k141_10_47 | -
THRA: Threonine aldolase | L-Threonine => Acetaldehyde + Glycine | cytosol | 4.1.2.48, 4.1.2.5 | k141_249_14 or k141_262_2 | -